One subsystem of agita_genomic (mishakula-group/Dechloromonas_agitata_GSM), a genome-scale metabolic model of an organism or community that the file does not name: 5 reactions and 5 genes.

1. 1-Deoxy-D-xylulose-5-phosphate pyruvate-lyase (carboxylating), EC 2.2.1.7, 4.1.3.37
   H+-c0 + Pyruvate-c0 + Glyceraldehyde3-phosphate-c0 => CO2-c0 + 1-deoxy-D-xylulose5-phosphate-c0  (cytosol)
   Genes: NZ_KI912532_1_3432398_3434218
   KEGG R05636; MetaNetX MNXR97831

2. thiazole synthase, EC 2.8.1.10
   1-deoxy-D-xylulose5-phosphate-c0 + C-terminal Gly-NH-CH(2)-C(O)SH residue + Iminoglycine-c0 => 2 H2O-c0 + C-terminal Gly-Gly residue + (2R,5Z)-4-methyl-5-[2-(phosphonatooxy)ethylidene]-2,5-dihydro-1,3-thiazole-2-carboxylate  (cytosol)
   Genes: NZ_KI912532_1_1247631_1248395

3. ATP:[ThiS] adenylyltransferase, EC 2.7.7.73
   ATP-c0 + C-terminal Gly-Gly residue => PPi-c0 + Adenylated-ThiS-Proteins  (cytosol)
   Genes: NZ_KI912532_1_1532782_1532042

4. RXN-9788, EC 2.8.1.7
   2 Reducedferredoxin-c0 + a ThiI persulfide + Adenylated-ThiS-Proteins => AMP-c0 + 2 Oxidizedferredoxin-c0 + a [ThiI sulfur-carrier protein]-L-cysteine + C-terminal Gly-NH-CH(2)-C(O)SH residue  (cytosol)
   Genes: NZ_KI912532_1_2615922_2617052 or NZ_KI912532_1_2617102_2618310

5. RXN-9787, EC 2.8.1.7
   L-Cysteine-c0 + a [ThiI sulfur-carrier protein]-L-cysteine => L-Alanine-c0 + a ThiI persulfide  (cytosol)
   Genes: NZ_KI912532_1_2615922_2617052 or NZ_KI912532_1_2617102_2618310

Genes: NZ_KI912532_1_3432398_3434218, NZ_KI912532_1_2615922_2617052, NZ_KI912532_1_2617102_2618310, NZ_KI912532_1_1532782_1532042, NZ_KI912532_1_1247631_1248395

Subsystem: thiazole component of thiamine diphosphate biosynthesis II